Exchange and demand reactions in Clostridium leptum DSM 753
Subsystem of EMBL GEMs Clostridium leptum DSM 753, a genome-scale metabolic model of Clostridium leptum DSM 753. It holds 148 reactions.

Boundary reactions, extracellular space, both ways: (R)-Propane-1,2-diol; (S)-Propane-1,2-diol; D-Glucose; H2O; Meso-2,6-Diaminoheptanedioate; H+; 2 Hydroxymethyl phenol; L-Leucine; 3 Hydroxyphenylacetic acid; 4-Aminobenzoate; L-Alanine; 4-Hydroxy-L-threonine; Chloride; L-alanine-D-glutamate-meso-2,6-diaminoheptanedioate-D-alanine; 5-Methylthio-D-ribose; 6-Phospho-D-gluconate; Dextrin; L-Arabinose; Alpha-L-Arabinan (3 subunits); L Arabinitol; Acetaldehyde; N-Acetylneuraminate; Phosphate; Riboflavin; Adenosine; Ammonium; Adenine; L-Malate; D-Alanyl-D-alanine; L-Cysteine; D-Alanine; L-Glutamine; Glycine; Cys-Gly; Maltose; Maltotriose; Amylose (n=300 repeat units, alpha-1,4-glc); N-Acetyl-D-glucosamine(anhydrous)N-Acetylmuramic acid; D Arabinose; Fe3+; Arbutin; L-Lysine; Potassium; L-Proline; Cellobiose; R R 2 3 Butanediol; Benzoate; Calcium; 1,5-Diaminopentane; Choline sulfate; Citrate; Magnesium; Mn2+; Co2+; Zinc; Succinate; Oxalate; CO2; Coenzyme A; Cu2+; O2; L-Glutamate; Decanoate (n-C10:0); 2-Dehydro-3-deoxy-D-gluconate; D-Lactate; Deoxyribose; D-Serine; Tetradecanoate (n-C14:0); Ethanolamine; Ethanesulfonate; Fe2+; D-Fructose; L-Fucose; Fumarate; D-Galactose; D-Galactonate; D-Galactarate; Galactomannan(n=4 repeat units mannose, alpha-1,4 man); Galactomannan (n=600 repeat units mannose, alpha-1,4 man); Galactomannan(n=6 repeat units mannose, alpha-1,4 man); Galactitol; D-Glucuronate; Beta-1,3/1,4-glucan (Barley, n=6, Glc beta1->3,4 Glc); Beta-1,3/1,4-glucan (Barley, n=4, Glc beta1->3,4 Glc); D-Glutamate; Glycerol 3-phosphate; D-Glyceraldehyde; Glycine betaine; Glycolate; Glycogen (n=1500 repeat units) (glc alpha 1,4/6 glc); Guanine; Hydrogen sulfide; 4-Hydroxyphenylacetate; Hydroquinone; Hypoxanthine; Indole 3 acetaldehyde; L-Isoleucine; Alpha L Arabinan; Lactose; L-Lactate; Laminaribiose; Maltotetraose; D-Mannose 1-phosphate; Two linked disacharide pentapeptide murein units (uncrosslinked, middle of chain); Two disacharide linked murein units, pentapeptide crosslinked tetrapeptide (A2pm->D-ala) (middle of chain); Two disacharide linked murein units, pentapeptide corsslinked tripeptide (A2pm->A2pm) (middle of chain); Three linked disacharide pentapeptide murein units (uncrosslinked, middle of chain); Three disacharide linked murein units (pentapeptide crosslinked tetrapeptide (A2pm->D-ala) tetrapeptide corsslinked tetrapeptide (A2pm->D-ala)) (middle of chain); Two disacharide linked murein units, tetrapeptide corsslinked tetrapeptide (A2pm->D-ala) (middle of chain); Three disacharide linked murein units (tetrapeptide crosslinked tetrapeptide (A2pm->D-ala) & tetrapeptide corsslinked tetrapeptide (A2pm->D-ala)) (middle of chain); Two linked disacharide pentapeptide and tetrapeptide murein units (uncrosslinked, middle of chain); Two linked disacharide tetrapeptide murein units (uncrosslinked, middle of chain); Two linked disacharide tetrapeptide and tripeptide murein units (uncrosslinked, middle of chain); Two linked disacharide pentapeptide and tripeptide murein units (uncrosslinked, middle of chain); Melibiose; Undecaprenyl-diphospho-N-acetylmuramoyl-(N-acetylglucosamine)-L-ala-D-glu-meso-2,6-diaminopimeloyl-D-ala-D-ala; Undecaprenyl diphosphate; Nitrous oxide; Nitrite; Nitric oxide; Undecaprenyl diphosphate galactose-rhamnose-mannose-abequose-acetyl; Octanoate (n-C8:0); Phenylacetic acid; (R)-Pantothenate; Propionate (n-C3:0); L-Valine; Raffinose; Spermidine; Urea; L-Rhamnose; Salmochelin-S4-Fe-III; Salmochelin-S4; Salicin; D-Sorbitol; Sulfur; Thiamin; Trehalose; Tetradecenoate (n-C14:1); Undecaprenyl phosphate; Uracil; Xylan (12 backbone units, 3 glcur side chain); Xylan (4 backbone units, 1 glcur side chain); Xylan (8 backbone units, 2 glcur side chain); Xylotriose; Xylobiose; L-Xylulose.
Boundary reactions, cytosol, leaves the system: 5'-deoxyribose; (2R,4S)-2-methyl-2,3,3,4-tetrahydroxytetrahydrofuran.